Phenylpropanoid biosynthesis in Staphylococcus epidermidis VCU045
Subsystem of AGORA2 Staphylococcus epidermidis VCU045, a genome-scale metabolic model of Staphylococcus epidermidis VCU045, version 2.01. It holds 4 reactions and 2 genes.

reaction | equation | compartment | EC | gene rule | PMID
CALDHOR: Coniferyl aldehyde:NADP oxidoreductase | Coniferaldehyde + H2O + NADP+ <=> Ferulate + 2 H+ + NADPH | cytosol | - | SEVCU045_RS00875 or WP_002456468.1 | -
CALDOR: Coniferyl aldehyde:NAD oxidoreductase | Coniferaldehyde + H2O + NAD+ <=> Ferulate + 2 H+ + NADH | cytosol | - | WP_002456468.1 or SEVCU045_RS00875 | -
SALDOR: sinapoyl aldehyde:NADP oxidoreductase | H2O + NADP+ + Sinapaldehyde <=> 2 H+ + NADPH + Sinapate | cytosol | - | WP_002456468.1 or SEVCU045_RS00875 | -
SPLALDOR: sinapoyl aldehyde:NAD oxidoreductase | H2O + NAD+ + Sinapaldehyde <=> 2 H+ + NADH + Sinapate | cytosol | - | SEVCU045_RS00875 or WP_002456468.1 | -

Genes: SEVCU045_RS00875, WP_002456468.1